# Lysine biosynthesis - Agarivorans sp. Z349TD_7
KEGG pathway agaz00300
Organism: Agarivorans sp. Z349TD_7 (Prokaryotes > Bacteria > other Gammaproteobacteria > Agarivorans)
Projected from a reference pathway through KEGG orthologs, so not all of it need apply to this organism.
Only part of this genome's gene assignments is listed here.
Class: Metabolism > Amino acid metabolism

[Reactions]
* L-Aspartate => 4-Phospho-L-aspartate. ATP + L-Aspartate <=> ADP + 4-Phospho-L-aspartate (R00480, EC 2.7.2.4). Catalysed by bifunctional aspartokinase / homoserine dehydrogenase 1: thrA (ACRRSZ_12025).
* (2S,4S)-4-Hydroxy-2,3,4,5-tetrahydrodipicolinate => 2,3,4,5-Tetrahydrodipicolinate. 2,3,4,5-Tetrahydrodipicolinate + NAD+ + H2O <=> (2S,4S)-4-Hydroxy-2,3,4,5-tetrahydrodipicolinate + NADH + H+ (R04198, EC 1.17.1.8). Catalysed by 4-hydroxy-tetrahydrodipicolinate reductase: dapB (ACRRSZ_14010).
* (2S,4S)-4-Hydroxy-2,3,4,5-tetrahydrodipicolinate => 2,3,4,5-Tetrahydrodipicolinate. 2,3,4,5-Tetrahydrodipicolinate + NADP+ + H2O <=> (2S,4S)-4-Hydroxy-2,3,4,5-tetrahydrodipicolinate + NADPH + H+ (R04199, EC 1.17.1.8). Catalysed by 4-hydroxy-tetrahydrodipicolinate reductase: dapB.
* 2,3,4,5-Tetrahydrodipicolinate => N-Succinyl-2-L-amino-6-oxoheptanedioate. Succinyl-CoA + 2,3,4,5-Tetrahydrodipicolinate + H2O <=> CoA + N-Succinyl-2-L-amino-6-oxoheptanedioate (R04365, EC 2.3.1.117). Catalysed by 2,3,4,5-tetrahydropyridine-2,6-dicarboxylate N-succinyltransferase: dapD (ACRRSZ_23005).
* L-Homoserine <=> L-Aspartate 4-semialdehyde. L-Homoserine + NAD+ <=> L-Aspartate 4-semialdehyde + NADH + H+ (R01773, EC 1.1.1.3). Catalysed by bifunctional aspartokinase / homoserine dehydrogenase 1: thrA.
* L-Homoserine <=> L-Aspartate 4-semialdehyde. L-Homoserine + NADP+ <=> L-Aspartate 4-semialdehyde + NADPH + H+ (R01775, EC 1.1.1.3). Catalysed by bifunctional aspartokinase / homoserine dehydrogenase 1: thrA.
